Purine metabolism in Lysobacter antibioticus
Subsystem of KBase model GCF_001442535.1, a genome-scale metabolic model of Lysobacter antibioticus. It holds 46 reactions and 31 genes.
The model file names no subsystems; reactions are grouped by the subsystem or pathway that their identifiers have in BiGG, VMH, KEGG or MetaCyc, so a group may be only a fragment of its pathway.

1. guanosine-3',5'-bis(diphosphate) 3'-diphosphohydrolase (rxn00242_c0), EC 3.1.7.2
   H2O + Guanosine 3',5'-bis(diphosphate) => PPi + GDP  (cytosol)
   Genes: GLA29479_RS18520

2. ATP:AMP phosphotransferase (rxn00097_c0), EC 2.7.4.3
   ATP + AMP + H+ <=> 2 ADP  (cytosol)
   Genes: GLA29479_RS15190

3. AMP phosphoribohydrolase (rxn00131_c0), EC 3.2.2.4
   H2O + AMP <=> ribose-5-phosphate + Adenine  (cytosol)
   Genes: GLA29479_RS11325

4. Adenosine ribohydrolase (rxn00927_c0), EC 3.2.2.1, 3.2.2.7, 3.2.2.8
   H2O + Adenosine <=> D-Ribose + Adenine  (cytosol)
   Genes: GLA29479_RS18480

5. Xanthosine ribohydrolase (rxn01545_c0), EC 3.2.2.1, 3.2.2.8
   H2O + Xanthosine <=> D-Ribose + XAN  (cytosol)
   Genes: GLA29479_RS18480

6. Inosine ribohydrolase (rxn01299_c0), EC 3.2.2.1, 3.2.2.2, 3.2.2.8
   H2O + Inosine <=> D-Ribose + HYXN  (cytosol)
   Genes: GLA29479_RS18480

7. Guanosine ribohydrolase (rxn01226_c0), EC 3.2.2.1, 3.2.2.8
   H2O + Guanosine <=> D-Ribose + Guanine  (cytosol)
   Genes: GLA29479_RS18480

8. GMP:diphosphate 5-phospho-alpha-D-ribosyltransferase (rxn00915_c0), EC 2.4.2.22, 2.4.2.7, 2.4.2.8
   PRPP + Guanine => PPi + H+ + GMP  (cytosol)
   Genes: GLA29479_RS20905

9. Guanosine 5'-monophosphate phosphohydrolase (rxn00913_c0), EC 3.1.3.5
   H2O + GMP => Phosphate + Guanosine  (cytosol)
   Genes: GLA29479_RS04885

10. ATP:GMP phosphotransferase (rxn00239_c0), EC 2.7.4.8
   ATP + H+ + GMP <=> ADP + GDP  (cytosol)
   Genes: GLA29479_RS18530

11. IMP:diphosphate phospho-D-ribosyltransferase (rxn00836_c0), EC 2.4.2.8
   PRPP + HYXN => PPi + H+ + IMP  (cytosol)
   Genes: GLA29479_RS20905

12. IMP:L-aspartate ligase (GDP-forming) (rxn00838_c0), EC 6.3.4.4
   GTP + L-Aspartate + IMP => Phosphate + GDP + 2 H+ + Adenylosuccinate  (cytosol)
   Genes: GLA29479_RS03615

13. N6-(1,2-dicarboxyethyl)AMP AMP-lyase (fumarate-forming) (rxn00800_c0), EC 4.3.2.2
   Adenylosuccinate <=> AMP + Fumarate  (cytosol)
   Genes: GLA29479_RS05025

14. 1-(5'-Phosphoribosyl)-5-amino-4-(N-succinocarboxamide)-imidazole AMP-lyase (rxn03136_c0), EC 4.3.2.2
   SAICAR <=> H+ + Fumarate + AICAR  (cytosol)
   Genes: GLA29479_RS05025

15. 10-Formyltetrahydrofolate:5'-phosphoribosyl-5-amino-4-imidazolecarboxamide formyltransferase (rxn03137_c0), EC 2.1.2.3
   10-Formyltetrahydrofolate + AICAR <=> Tetrahydrofolate + FAICAR  (cytosol)
   Genes: GLA29479_RS09965

16. 10-Formyltetrahydrofolate:5'-phosphoribosylglycinamide formyltransferase (rxn03004_c0), EC 2.1.2.2
   10-Formyltetrahydrofolate + GAR <=> H+ + Tetrahydrofolate + N-Formyl-GAR  (cytosol)
   Genes: GLA29479_RS03020

17. 5'-Phosphoribosylformylglycinamide:L-glutamine amido-ligase (ADP-forming) (rxn03084_c0), EC 6.3.5.3
   H2O + ATP + L-Glutamine + N-Formyl-GAR => ADP + Phosphate + L-Glutamate + H+ + 5'-Phosphoribosylformylglycinamidine  (cytosol)
   Genes: GLA29479_RS19125

18. 2-(Formamido)-N1-(5-phosphoribosyl)acetamidine cyclo-ligase (ADP-forming) (rxn02937_c0), EC 6.3.3.1
   ATP + 5'-Phosphoribosylformylglycinamidine <=> ADP + Phosphate + H+ + AIR  (cytosol)
   Genes: GLA29479_RS02980

19. IMP 1,2-hydrolase (decyclizing) (rxn00832_c0), EC 2.1.2.3, 3.5.4.10
   H2O + IMP <=> FAICAR  (cytosol)
   Genes: GLA29479_RS09965

20. Inosine 5'-monophosphate phosphohydrolase (rxn00831_c0), EC 3.1.3.5, 3.1.3.99
   H2O + IMP => Phosphate + Inosine  (cytosol)
   Genes: GLA29479_RS04885

21. IMP:NAD+ oxidoreductase (rxn00834_c0), EC 1.1.1.205
   H2O + NAD + IMP <=> NADH + H+ + XMP  (cytosol)
   Genes: GLA29479_RS12275

22. Xanthosine-5'-phosphate:L-glutamine amido-ligase (AMP-forming) (rxn00917_c0), EC 6.3.5.2
   H2O + ATP + L-Glutamine + XMP => PPi + AMP + L-Glutamate + 3 H+ + GMP  (cytosol)
   Genes: GLA29479_RS06125

23. Xanthosine 5'-phosphate phosphohydrolase (rxn01961_c0), EC 3.1.3.5
   H2O + XMP => Phosphate + Xanthosine  (cytosol)
   Genes: GLA29479_RS04885

24. XMP:pyrophosphate phosphoribosyltransferase (rxn01544_c0), EC 2.4.2.22, 2.4.2.8
   PRPP + XAN => PPi + H+ + XMP  (cytosol)
   Genes: GLA29479_RS20905

25. AMP:diphosphate phospho-D-ribosyltransferase (rxn00139_c0), EC 2.4.2.7, 2.4.2.8
   PRPP + Adenine => PPi + AMP + H+  (cytosol)
   Genes: GLA29479_RS15955

26. 1-(5-Phospho-D-ribosyl)-5-amino-4-imidazolecarboxylate carboxy-lyase (rxn02938_c0), EC 4.1.1.21
   H+ + 5'-Phosphoribosyl-4-carboxy-5-aminoimidazole => CO2 + AIR  (cytosol)
   Genes: (GLA29479_RS02350 and GLA29479_RS02355) or GLA29479_RS02350 or GLA29479_RS02355

27. 2'-Deoxyguanosine 5'-monophosphate phosphohydrolase (rxn01445_c0), EC 3.1.3.5
   H2O + dGMP => Phosphate + Deoxyguanosine  (cytosol)
   Genes: GLA29479_RS04885

28. rxn04457 (rxn04457_c0)
   5-Hydroxy-2-oxo-4-ureido-2,5-dihydro-1H-imidazole-5-carboxylate => CO2 + (R)-Allantoin  (cytosol)

29. 5-phosphoribosylamine:diphosphate phospho-alpha-D-ribosyltransferase (glutamate-amidating) (rxn00790_c0), EC 2.4.2.14
   H2O + L-Glutamine + PRPP => PPi + L-Glutamate + H+ + 5-Phosphoribosylamine  (cytosol)
   Genes: GLA29479_RS04360

30. 5-Phospho-D-ribosylamine:glycine ligase (ADP-forming) (rxn02895_c0), EC 6.3.4.13
   ATP + Glycine + 5-Phosphoribosylamine => ADP + Phosphate + H+ + GAR  (cytosol)
   Genes: GLA29479_RS09975

31. ATP:GDP phosphotransferase (rxn00237_c0), EC 2.7.4.6
   ATP + GDP <=> ADP + GTP  (cytosol)
   Genes: GLA29479_RS12355

32. Adenosine 5'-monophosphate phosphohydrolase (rxn00132_c0), EC 3.1.3.5
   H2O + AMP => Phosphate + Adenosine  (cytosol)
   Genes: GLA29479_RS04885

33. ATP:(d)GMP phosphotransferase (rxn01509_c0), EC 2.7.4.12, 2.7.4.8
   ATP + H+ + dGMP <=> ADP + dGDP  (cytosol)
   Genes: GLA29479_RS18530

34. ATP:dGDP phosphotransferase (rxn01353_c0), EC 2.7.4.6
   ATP + dGDP <=> ADP + dGTP  (cytosol)
   Genes: GLA29479_RS12355

35. 1-(5-Phosphoribosyl)-5-amino-4-carboxyimidazole:L-aspartate ligase (ADP-forming) (rxn03147_c0), EC 6.3.2.6
   ATP + L-Aspartate + 5'-Phosphoribosyl-4-carboxy-5-aminoimidazole => ADP + Phosphate + H+ + SAICAR  (cytosol)
   Genes: GLA29479_RS09380

36. ATP:IDP phosphotransferase (rxn00515_c0), EC 2.7.4.6
   ATP + IDP <=> ADP + ITP  (cytosol)
   Genes: GLA29479_RS12355

37. ADPribose ribophosphohydrolase (rxn00775_c0), EC 3.6.1.-, 3.6.1.13, 3.6.1.21
   H2O + ADPribose => AMP + 2 H+ + ribose-5-phosphate  (cytosol)
   Genes: GLA29479_RS04180 and GLA29479_RS15905

38. 2'-Deoxyadenosine 5'-diphosphate:oxidized-thioredoxin 2'-oxidoreductase (rxn05231_c0), EC 1.17.4.1
   ADP + trdrd => H2O + dADP + trdox  (cytosol)
   Genes: GLA29479_RS21165 or GLA29479_RS21155

39. ATP:dAMP phosphotransferase (rxn01127_c0), EC 2.7.4.11, 2.7.4.3
   ATP + H+ + dAMP <=> ADP + dADP  (cytosol)
   Genes: GLA29479_RS15190

40. ATP:dADP phosphotransferase (rxn00839_c0), EC 2.7.4.6
   ATP + dADP <=> ADP + dATP  (cytosol)
   Genes: GLA29479_RS12355

41. ATP:sulfate adenylyltransferase (rxn00379_c0), EC 2.7.7.4
   ATP + Sulfate <=> PPi + APS  (cytosol)
   Genes: GLA29479_RS02910 or GLA29479_RS02905

42. ATP:adenylylsulfate 3'-phosphotransferase (rxn00361_c0), EC 2.7.1.25
   ATP + APS <=> ADP + 3-phosphoadenylylsulfate + H+  (cytosol)
   Genes: GLA29479_RS02905

43. ATP:GTP 3'-diphosphotransferase (rxn00303_c0), EC 2.7.6.5
   ATP + GTP <=> AMP + 2 H+ + Guanosine 5'-triphosphate,3'-diphosphate  (cytosol)
   Genes: GLA29479_RS20350 or GLA29479_RS18520

44. ATP diphosphate-lyase (cyclizing; 3',5'-cyclic-AMP-forming) (rxn00065_c0), EC 4.6.1.1
   ATP => PPi + H+ + cAMP  (cytosol)
   Genes: (GLA29479_RS02280 and GLA29479_RS19930) or (GLA29479_RS02280 and GLA29479_RS19930)

45. 2'-Deoxyadenosine 5'-monophosphate phosphohydrolase (rxn01507_c0), EC 3.1.3.5
   H2O + dAMP => Phosphate + Deoxyadenosine  (cytosol)
   Genes: GLA29479_RS04885

46. 2'-Deoxyguanosine 5'-diphosphate:oxidized-thioredoxin 2'-oxidoreductase (rxn05233_c0), EC 1.17.4.1
   GDP + trdrd => H2O + dGDP + trdox  (cytosol)
   Genes: GLA29479_RS21165 or GLA29479_RS21155